One subsystem of 130 (SBRG/bigg_models), a genome-scale metabolic model of an organism or community that the file does not name: 22 reactions and 24 genes.

- L-Alanine + tRNA(Ala) + ATP -> L-Alanyl-tRNA(Ala) + Diphosphate + AMP in the cytosol. Alanyl-tRNA synthetase (EC 6.1.1.7), encoded by ECDH1ME8569_2607.
- tRNA(Arg) + L-Arginine + ATP -> AMP + L-Arginyl-tRNA(Arg) + Diphosphate in the cytosol. Arginyl-tRNA synthetase (EC 6.1.1.19), encoded by ECDH1ME8569_1822.
- tRNA(Asn) + ATP + L-Asparagine -> Diphosphate + AMP + L-Asparaginyl-tRNA(Asn) in the cytosol. Asparaginyl-tRNA synthetase (EC 6.1.1.22), encoded by ECDH1ME8569_0881.
- tRNA(Asp) + ATP + L-Aspartate -> Diphosphate + AMP + L-Aspartyl-tRNA(Asp) in the cytosol. Aspartyl-tRNA synthetase (EC 6.1.1.12, 6.1.1.23), encoded by ECDH1ME8569_1812.
- L-Cysteine + tRNA(Cys) + ATP -> L-Cysteinyl-tRNA(Cys) + Diphosphate + AMP in the cytosol. Cysteinyl-tRNA synthetase (EC 6.1.1.15, 6.1.1.16), encoded by ECDH1ME8569_0511.
- L-Glutamine + tRNA(Gln) + ATP -> L-Glutaminyl-tRNA(Gln) + Diphosphate + AMP in the cytosol. Glutaminyl-tRNA synthetase (EC 6.1.1.18), encoded by ECDH1ME8569_0638.
- ATP + tRNA(Gly) + Glycine -> Glycyl-tRNA(Gly) + Diphosphate + AMP in the cytosol. Glycyl-tRNA synthetase (EC 6.1.1.14), encoded by ECDH1ME8569_3439 and ECDH1ME8569_3440.
- tRNA(His) + ATP + L-Histidine -> AMP + Diphosphate + L-Histidyl-tRNA(His) in the cytosol. Histidyl-tRNA synthetase (EC 6.1.1.21), encoded by ECDH1ME8569_2441.
- L-Isoleucine + tRNA(Ile) + ATP -> L-Isoleucyl-tRNA(Ile) + Diphosphate + AMP in the cytosol. Isoleucyl-tRNA synthetase (EC 6.1.1.5), encoded by ECDH1ME8569_0023.
- ATP + tRNA(Leu) + L-Leucine -> Diphosphate + AMP + L-Leucyl-tRNA(Leu) in the cytosol. Leucyl-tRNA synthetase (EC 6.1.1.4), encoded by ECDH1ME8569_0611.
- ATP + tRNA(Lys) + L-Lysine -> L-Lysine-tRNA (Lys) + AMP + Diphosphate in the cytosol. Lysyl-tRNA synthetase (EC 6.1.1.6), encoded by ECDH1ME8569_3989 or ECDH1ME8569_2792.
- tRNA(Met) + ATP + L-Methionine -> AMP + L-Methionyl-tRNA (Met) + Diphosphate in the cytosol. Methionyl-tRNA synthetase (EC 6.1.1.10), encoded by ECDH1ME8569_2048.
- L-Methionyl-tRNA (Met) + 10-Formyltetrahydrofolate -> H+ + 5,6,7,8-Tetrahydrofolate + N-Formylmethionyl-tRNA in the cytosol. Methionyl-tRNA formyltransferase (EC 2.1.2.9), encoded by ECDH1ME8569_3166.
- ATP + tRNA(Phe) + L-Phenylalanine -> Diphosphate + AMP + L-Phenylalanyl-tRNA(Phe) in the cytosol. Phenylalanyl-tRNA synthetase (EC 6.1.1.20), encoded by ECDH1ME8569_1657 and ECDH1ME8569_1658.
- ATP + tRNA(Pro) + L-Proline -> Diphosphate + L-Prolyl-tRNA(Pro) + AMP in the cytosol. Prolyl-tRNA synthetase (EC 6.1.1.15), encoded by ECDH1ME8569_0188.
- tRNA(Val) + ATP + L-Valine -> AMP + L-Valyl-tRNA(Val) + Diphosphate in the cytosol. Valyl-tRNA synthetase (EC 6.1.1.9), encoded by ECDH1ME8569_4112.
- ATP + L-Serine + tRNA(Ser) -> L-Seryl-tRNA(Ser) + Diphosphate + AMP in the cytosol. Seryl-tRNA synthetase (EC 6.1.1.11), encoded by ECDH1ME8569_0844.
- L-Serine + ATP + tRNA(SeCys) -> Diphosphate + L-Seryl-tRNA(Sec) + AMP in the cytosol. Seryl-tRNA synthetase (selenocystein) (EC 6.1.1.11), encoded by ECDH1ME8569_0844.
- Selenophosphate + L-Seryl-tRNA(Sec) -> L-Selenocysteinyl-tRNA(Sec) + H+ + Phosphate in the cytosol. Selenocysteine synthase (EC 2.9.1.1), encoded by ECDH1ME8569_3473.
- L-Threonine + ATP + tRNA(Thr) -> L-Threonyl-tRNA(Thr) + Diphosphate + AMP in the cytosol. Threonyl-tRNA synthetase (EC 6.1.1.3), encoded by ECDH1ME8569_1662.
- tRNA(Trp) + ATP + L-Tryptophan -> AMP + Diphosphate + L-Tryptophanyl-tRNA(Trp) in the cytosol. Tryptophanyl-tRNA synthetase (EC 6.1.1.2), encoded by ECDH1ME8569_3263.
- L-Tyrosine + tRNA(Tyr) + ATP -> AMP + Diphosphate + L-Tyrosyl-tRNA(Tyr) in the cytosol. Tyrosyl-tRNA synthetase (EC 6.1.1.1), encoded by ECDH1ME8569_1581.

Genes: ECDH1ME8569_2607, ECDH1ME8569_1822, ECDH1ME8569_0881, ECDH1ME8569_1812, ECDH1ME8569_0511, ECDH1ME8569_3166, ECDH1ME8569_0638, ECDH1ME8569_3439, ECDH1ME8569_3440, ECDH1ME8569_2441, ECDH1ME8569_0023, ECDH1ME8569_0611, ECDH1ME8569_3989, ECDH1ME8569_2792, ECDH1ME8569_2048, ECDH1ME8569_1657, ECDH1ME8569_1658, ECDH1ME8569_0188, ECDH1ME8569_4112, ECDH1ME8569_3473, ECDH1ME8569_0844, ECDH1ME8569_1662, ECDH1ME8569_3263, ECDH1ME8569_1581

Subsystem: tRNA Charging